A KEGG organism pathway
Organism: Formosa sp. Hel3_A1_48 (Prokaryotes > Bacteria > Bacteroidota > Formosa)
Genes are placed on KEGG's reference pathway by orthology. The organism may not use every step.

[Genes]
  FORMA_04690: transcription-repair coupling factor [K03723; EC 5.6.2.4]
  FORMA_18320: excinuclease ABC subunit A [K03701]
  FORMA_16650: excinuclease ABC subunit A [K03701]
  FORMA_01790: excinuclease ABC subunit B [K03702]
  FORMA_14070: excinuclease ABC subunit C [K03703]
  FORMA_18340: ATP-dependent DNA helicase PcrA [K03657; EC 5.6.2.4]
  FORMA_03080: NAD-dependent DNA ligase LigA [K01972; EC 6.5.1.2]

This pathway is Nucleotide excision repair - Formosa sp. Hel3_A1_48.
KEGG pathway foh03420
Class: Genetic Information Processing > Replication and repair
